Glycolysis / Gluconeogenesis in Francisella tularensis subsp. tularensis SCHU S4
Subsystem of Francisella tularensis subsp. tularensis Schu 4 (ModelSEED/ProjectNotebooks), a genome-scale metabolic model of Francisella tularensis subsp. tularensis SCHU S4. It holds 14 reactions and 13 genes.
The model file names no subsystems; reactions are grouped by the subsystem or pathway that their identifiers have in BiGG, VMH, KEGG or MetaCyc, so a group may be only a fragment of its pathway.

- Phosphate + NAD + Glyceraldehyde3-phosphate <-> NADH + 1,3-Bisphospho-D-glycerate in the cytosol. D-Glyceraldehyde-3-phosphate:NAD+ oxidoreductase(phosphorylating) (EC 1.2.1.12, 1.2.1.59), encoded by peg_1151.
- H+ + ATP + 3-Phosphoglycerate <-> 1,3-Bisphospho-D-glycerate + ADP in the cytosol. ATP:3-phospho-D-glycerate 1-phosphotransferase (EC 2.7.2.3), encoded by peg_1150.
- Acetyl-CoA + Dihydrolipoamide <-> CoA + S-Acetyldihydrolipoamide in the cytosol. acetyl-CoA:enzyme N6-(dihydrolipoyl)lysine S-acetyltransferase (EC 2.3.1.12), encoded by peg_1280.
- Lipoamide + 2-Hydroxyethyl-ThPP <-> TPP + S-Acetyldihydrolipoamide in the cytosol. 2-(alpha-Hydroxyethyl)thiamine diphosphate:lipoamide (EC 1.2.4.1), encoded by peg_1356.
- Acetaldehyde + TPP <-> 2-Hydroxyethyl-ThPP in the cytosol. rxn00544 (EC 4.1.1.1), encoded by peg_1556.
- H+ + Pyruvate + TPP -> CO2 + 2-Hydroxyethyl-ThPP in the cytosol. pyruvate:thiamin diphosphate acetaldehydetransferase (EC 1.2.4.1, 2.2.1.6, 4.1.1.1), encoded by peg_1356 or peg_1556 or peg_205.
- Glyceraldehyde3-phosphate <-> Glycerone-phosphate in the cytosol. D-Glyceraldehyde-3-phosphate ketol-isomerase (EC 5.3.1.1), encoded by peg_481.
- ATP + Pyruvate <-> Phosphoenolpyruvate + ADP in the cytosol. ATP:pyruvate O2-phosphotransferase (EC 2.7.1.40), encoded by peg_1149.
- 2-Phospho-D-glycerate <-> H2O + Phosphoenolpyruvate in the cytosol. 2-Phospho-D-glycerate hydro-lyase (EC 4.2.1.11), encoded by peg_166.
- D-glucose-6-phosphate <-> beta-D-Glucose 6-phosphate in the cytosol. alpha-D-Glucose 6-phosphate ketol-isomerase (EC 5.1.3.15, 5.3.1.9), encoded by peg_968.
- beta-D-Glucose 6-phosphate <-> D-fructose-6-phosphate in the cytosol. beta-D-Glucose 6-phosphate ketol-isomerase (EC 5.3.1.9), encoded by peg_968.
- beta-D-Glucose + ATP <-> beta-D-Glucose 6-phosphate + ADP in the cytosol. ATP:D-glucose 6-phosphotransferase (EC 2.7.1.1, 2.7.1.2), encoded by peg_850.
- 2-Phospho-D-glycerate <-> 3-Phosphoglycerate in the cytosol. 2-Phospho-D-glycerate 2,3-phosphomutase (EC 5.4.2.1, 5.4.2.11, 5.4.2.12), encoded by peg_995.
- Oxaloacetate + H+ + ATP -> CO2 + Phosphoenolpyruvate + ADP in the cytosol. ATP:oxaloacetate carboxy-lyase (transphosphorylating) (EC 4.1.1.49), encoded by peg_4.